Lysine metabolism in Streptococcus pneumoniae GA40028
Subsystem of AGORA2 Streptococcus pneumoniae GA40028, a genome-scale metabolic model of Streptococcus pneumoniae GA40028, version 2.01. It holds 8 reactions and 8 genes.

reaction | equation | compartment | EC | gene rule | PMID
4HTHDS: 4-hydroxy-tetrahydrodipicolinate synthase | L-Aspartate 4-semialdehyde + Pyruvate ⇌ 4-hydroxy-tetrahydrodipicolinate + H2O + H+ | cytosol | - | 760803.3.1053.peg or 760803.3.1635.peg | -
4HTHDR: 4-hydroxy-tetrahydrodipicolinate reductase | 4-hydroxy-tetrahydrodipicolinate + H+ + NADH ⇌ H2O + NAD+ + 2,3,4,5-Tetrahydrodipicolinate | cytosol | - | 760803.3.1364.peg | -
26DAPLLATi: L,L-diaminopimelate aminotransferase (irreversible) | L-glutamate + H2O + H+ + 2,3,4,5-Tetrahydrodipicolinate → LL-2,6-Diaminoheptanedioate + 2-Oxoglutarate | cytosol | - | 760803.3.1918.peg | -
ACEDIPIT: Acetyl-L,L-diaminopimelate aminotransferase | 2-Oxoglutarate + N6-Acetyl-LL-2,6-diaminoheptanedioate ⇌ N Acetyl L 2 amino 6 oxopimelate + L-glutamate | cytosol | 2.6.1.- | 760803.3.1917.peg | -
L2A6OD2s: 2,3,4,5-Tetrahydrodipicolinate conversion to L-2-Amino-6-oxopimelate (spontaneous) | H2O + H+ + 2,3,4,5-Tetrahydrodipicolinate → L-2-Amino-6-oxopimelate | cytosol | - | - | -
DAPDAi: N-acetyl-L,L-diaminopimelate deacetylase irreversible | H2O + N6-Acetyl-LL-2,6-diaminoheptanedioate → LL-2,6-Diaminoheptanedioate + Acetate | cytosol | - | CN80_RS13055 | -
DAPDC: diaminopimelate decarboxylase | meso-2,6-Diaminoheptanedioate + H+ → CO2 + L-lysine | cytosol | 4.1.1.20 | CN80_RS12295 | -
LYSDC: lysine decarboxylase | H+ + L-lysine → 1,5-Diaminopentane + CO2 | cytosol | 4.1.1.18 | CN80_RS08175 | -

Genes: 760803.3.1918.peg, 760803.3.1364.peg, 760803.3.1053.peg, 760803.3.1635.peg, 760803.3.1917.peg, CN80_RS13055, CN80_RS12295, CN80_RS08175